Pathway: Sulfur cycle - Billgrantia sulfidoxydans
KEGG pathway hsx01320
Organism: Billgrantia sulfidoxydans (Prokaryotes > Bacteria > other Gammaproteobacteria > Billgrantia)
Projected from a reference pathway through KEGG orthologs, so not all of it need apply to this organism.
Class: Pathway map

Sulfur is one of the six most common chemical elements CHNOPS that constitute living organisms. This map shows a biogeochemical cycle of sulfur compounds and how different microorganisms are responsible for chemical transformations under different environments including atmospheric, hydrospheric and lithospheric environments. Details of chemical reactions and responsible enzymes are shown in map00920 for Sulfur metabolism. Here chemical transformations are represented by KEGG modules, including sulfur reduction from elemental sulfur to hydrogen sulfide by sulfur-reducing bacteria and archaea, sulfide oxidation from hydrogen sulfide to elemental sulfur by sulfur-oxidizing phototrophs, sulfur oxidataion from thiosulfate to sulfate by sulfur-oxidizing chemotrophs, dissimilatory sulfate reduction by sulfate-reducing bacteria and archaea, and assimilatory sulfate reduction by both prokaryotes and eukaryotes excluding animals.

Assimilatory sulfate reduction, sulfate => H2S (module M00176, partly present)
(1) Sulfate => Adenylyl sulfate. ATP + Sulfate <=> Diphosphate + Adenylyl sulfate (R00529, EC 2.7.7.4). Catalysed by bifunctional enzyme CysN/CysC: cysN (HNO51_11515); sulfate adenylyltransferase subunit 1: cysN (HNO51_14750); sulfate adenylyltransferase subunit 2: cysD (HNO51_11520), cysD (HNO51_14755).
(2) Adenylyl sulfate => 3'-Phosphoadenylyl sulfate. ATP + Adenylyl sulfate <=> ADP + 3'-Phosphoadenylyl sulfate (R00509, EC 2.7.1.25). Catalysed by bifunctional enzyme CysN/CysC: cysN.
(3) 3'-Phosphoadenylyl sulfate => Sulfite. Thioredoxin + 3'-Phosphoadenylyl sulfate <=> Thioredoxin disulfide + Sulfite + Adenosine 3',5'-bisphosphate (R02021, EC 1.8.4.8). Catalysed by phosphoadenosine phosphosulfate reductase: HNO51_14190.
(4) Sulfite => Hydrogen sulfide. Hydrogen sulfide + 3 NADP+ + 3 H2O <=> Sulfite + 3 NADPH + 3 H+ (R00858, EC 1.8.1.2). Catalysed by sulfite reductase (NADPH) hemoprotein beta-component: HNO51_10590.

Further reactions
- Thiosulfate => Tetrathionate. 2 Thiosulfate + 2 Ferricytochrome c <=> Tetrathionate + 2 Ferrocytochrome c (R00029, EC 1.8.2.2). Catalysed by thiosulfate dehydrogenase: HNO51_15310.
- Hydrogen sulfide => Sulfur. Hydrogen sulfide + 2 Ferricytochrome c <=> Sulfur + 2 Ferrocytochrome c + 2 H+ (R09499, EC 1.8.2.3). Catalysed by sulfide dehydrogenase [flavocytochrome c] flavoprotein chain: HNO51_16095; cytochrome subunit of sulfide dehydrogenase: HNO51_16090.
- Hydrogen sulfide => L-Cysteine. O-Acetyl-L-serine + Hydrogen sulfide <=> L-Cysteine + Acetate (R00897, EC 2.5.1.47). Catalysed by cysteine synthase: cysK (HNO51_08900).

Modules complete in this genome
- Cysteine biosynthesis, serine => cysteine (M00021)
- Sulfide oxidation, sulfide => sulfur (M00985)
